Pentose and glucuronate interconversions in Latilactobacillus sakei subsp. sakei 23K
Subsystem of Lactobacillus sakei subsp. sakei 23K (Tjmoutinho/Lactobacillus), a genome-scale metabolic model of Latilactobacillus sakei subsp. sakei 23K. It holds 12 reactions and 13 genes.
The model file names no subsystems; reactions are grouped by the subsystem or pathway that their identifiers have in BiGG, VMH, KEGG or MetaCyc, so a group may be only a fragment of its pathway.

1. ATP:D-ribulose 5-phosphotransferase, EC 2.7.1.16, 2.7.1.47
   ATP + D-Ribulose <-> ADP + H+ + D-Ribulose5-phosphate  (cytosol)
   Genes: 314315_._12_._peg_._1816 or 314315_._12_._peg_._57

2. D-xylose aldose-ketose-isomerase, EC 5.3.1.5
   Xylose <-> D-Lyxulose  (cytosol)
   Genes: 314315_._12_._peg_._1147

3. UTP:alpha-D-glucose-1-phosphate uridylyltransferase, EC 2.7.7.9
   UTP + Glucose-1-phosphate <-> PPi + UDP-glucose  (cytosol)
   Genes: 314315_._12_._peg_._1467

4. rxn05122, EC 3.2.1.67
   H2O + Digalacturonate <-> 2 D-Galacturonate  (cytosol)
   Genes: 314315_._12_._peg_._1752

5. D-Galacturonate aldose-ketose-isomerase, EC 5.3.1.12
   D-Galacturonate <-> D-Tagaturonate  (cytosol)
   Genes: 314315_._12_._peg_._123

6. L-Arabitol:NADP+ 1-oxidoreductase, EC 1.1.1.21
   NADP + L-Lyxitol <-> NADPH + H+ + L-Arabinose  (cytosol)
   Genes: 314315_._12_._peg_._232 or 314315_._12_._peg_._30

7. L-Arabinose aldose-ketose-isomerase, EC 5.3.1.4
   L-Arabinose <-> L-Ribulose  (cytosol)
   Genes: 314315_._12_._peg_._1814 or 314315_._12_._peg_._1114

8. ATP:L-ribulose 5-phosphotransferase, EC 2.7.1.16
   ATP + L-Ribulose <-> ADP + H+ + L-ribulose-5-phosphate  (cytosol)
   Genes: 314315_._12_._peg_._1816

9. L-ribulose-5-phosphate 4-epimerase, EC 5.1.3.4
   L-ribulose-5-phosphate <-> D-Xylulose5-phosphate  (cytosol)
   Genes: 314315_._12_._peg_._1815

10. L-ribulose-5-phosphate 3-epimerase, EC 5.-.-.-, 5.1.3.1, 5.1.3.22
   L-ribulose-5-phosphate <-> L-Xylulose 5-phosphate  (cytosol)
   Genes: 314315_._12_._peg_._744

11. D-glucuronate aldose-ketose-isomerase, EC 5.3.1.12
   Glucuronate <-> D-Fructuronate  (cytosol)
   Genes: 314315_._12_._peg_._123

12. L-xylulose 1-phosphate glycolaldehyde-lyase (glycerone-phosphate-forming), EC 4.1.2.19
   L-Xylulose 1-phosphate <-> Glycerone-phosphate + Glycolaldehyde  (cytosol)
   Genes: 314315_._12_._peg_._283